A KEGG organism pathway
Organism: Lysobacter sp. FW306-1B-D06B (Prokaryotes > Bacteria > other Gammaproteobacteria > Lysobacter)
Genes are placed on KEGG's reference pathway by orthology. The organism may not use every step.
Only part of this genome's gene assignments is listed here.

[Reactions]
* Acetyl-CoA <=> Malonyl-CoA. ATP + Acetyl-CoA + HCO3- <=> ADP + Orthophosphate + Malonyl-CoA (R00742, EC 6.4.1.2). Catalysed by acetyl-CoA carboxylase, biotin carboxylase subunit: accC (AAFF32_00355).
* Succinate <=> Succinyl-CoA. ATP + Succinate + CoA <=> ADP + Orthophosphate + Succinyl-CoA (R00405, EC 6.2.1.5). Catalysed by succinyl-CoA synthetase alpha subunit: sucD (AAFF32_07840); succinyl-CoA synthetase beta subunit: sucC (AAFF32_07835).
* Isocitrate <=> cis-Aconitate. Isocitrate <=> cis-Aconitate + H2O (R01900, EC 4.2.1.3). Catalysed by aconitate hydratase 2 / 2-methylisocitrate dehydratase: acnB (AAFF32_13900).
* cis-Aconitate <=> Citrate. Citrate <=> cis-Aconitate + H2O (R01325, EC 4.2.1.3). Catalysed by aconitate hydratase 2 / 2-methylisocitrate dehydratase: acnB.
* 3-Phospho-D-glyceroyl phosphate <=> D-Glyceraldehyde 3-phosphate. D-Glyceraldehyde 3-phosphate + Orthophosphate + NAD+ <=> 3-Phospho-D-glyceroyl phosphate + NADH + H+ (R01061, EC 1.2.1.12). Catalysed by glyceraldehyde 3-phosphate dehydrogenase (phosphorylating): gap (AAFF32_19270).
* D-Ribose 5-phosphate <=> D-Ribulose 5-phosphate (R01056, EC 5.3.1.6). Catalysed by ribose 5-phosphate isomerase A: rpiA (AAFF32_19560).
* Acetate <=> Acetyl-CoA. ATP + Acetate + CoA <=> AMP + Diphosphate + Acetyl-CoA (R00235, EC 6.2.1.1). Catalysed by acetyl-CoA synthetase: acs (AAFF32_04185).
* 10-Formyltetrahydrofolate <=> 5,10-Methenyltetrahydrofolate. 5,10-Methenyltetrahydrofolate + H2O <=> 10-Formyltetrahydrofolate + H+ (R01655, EC 3.5.4.9). Catalysed by methylenetetrahydrofolate dehydrogenase (NADP+) / methenyltetrahydrofolate cyclohydrolase: folD (AAFF32_12480).
* 5,10-Methenyltetrahydrofolate <=> 5,10-Methylenetetrahydrofolate. 5,10-Methylenetetrahydrofolate + NADP+ <=> 5,10-Methenyltetrahydrofolate + NADPH (R01220, EC 1.5.1.5). Catalysed by methylenetetrahydrofolate dehydrogenase (NADP+) / methenyltetrahydrofolate cyclohydrolase: folD.
* L-Aspartate <=> 4-Phospho-L-aspartate. ATP + L-Aspartate <=> ADP + 4-Phospho-L-aspartate (R00480, EC 2.7.2.4). Catalysed by bifunctional aspartokinase / homoserine dehydrogenase 1: thrA (AAFF32_00155).
* Sulfate <=> Adenylyl sulfate. ATP + Sulfate <=> Diphosphate + Adenylyl sulfate (R00529, EC 2.7.7.4). Catalysed by sulfate adenylyltransferase subunit 2: cysD (AAFF32_17965).
* Nitrite <=> Nitrate. Nitrite + Acceptor + H2O <=> Nitrate + Reduced acceptor (R00798, EC 1.7.99.-). Catalysed by nitrate reductase (cytochrome): napA (AAFF32_19190).
* 2-Methylcitrate <=> 2-Methyl-trans-aconitate. 2-Methylcitrate <=> 2-Methyl-trans-aconitate + H2O (R11263, EC 4.2.1.117). Catalysed by 2-methylcitrate dehydratase (2-methyl-trans-aconitate forming): acnD (AAFF32_12510).
* 2-Methyl-trans-aconitate <=> (Z)-But-2-ene-1,2,3-tricarboxylate (R11264, EC 5.3.3.-). Catalysed by 2-methylaconitate isomerase: prpF (AAFF32_12500).
* (Z)-But-2-ene-1,2,3-tricarboxylate <=> (2S,3R)-3-Hydroxybutane-1,2,3-tricarboxylate. (2S,3R)-3-Hydroxybutane-1,2,3-tricarboxylate <=> (Z)-But-2-ene-1,2,3-tricarboxylate + H2O (R04425, EC 4.2.1.99). Catalysed by aconitate hydratase 2 / 2-methylisocitrate dehydratase: acnB.
* Pyruvate <=> Phosphoenolpyruvate. ATP + Pyruvate <=> ADP + Phosphoenolpyruvate (R00200, EC 2.7.1.40). Catalysed by pyruvate kinase: pyk (AAFF32_19225).
* Pyruvate <=> Acetyl-CoA. Pyruvate + CoA + NAD+ <=> Acetyl-CoA + CO2 + NADH + H+ (R00209, EC 1.2.1.104). Catalysed by pyruvate dehydrogenase E1 component: aceE (AAFF32_01345); dihydrolipoyl dehydrogenase: lpdA (AAFF32_00935), lpdA (AAFF32_11960).
* 2-Oxoglutarate <=> Succinyl-CoA. 2-Oxoglutarate + CoA + NAD+ <=> Succinyl-CoA + CO2 + NADH + H+ (R08549, EC 1.2.1.105). Catalysed by dihydrolipoyl dehydrogenase: lpdA.
* L-Glutamate <=> L-Glutamyl-tRNA(Glu). tRNA(Glu) + L-Glutamate + ATP <=> L-Glutamyl-tRNA(Glu) + Diphosphate + AMP (R05578, EC 6.1.1.17). Catalysed by glutamyl-tRNA synthetase: gltX (AAFF32_09210).
* L-Glutamyl-tRNA(Glu) <=> (S)-4-Amino-5-oxopentanoate. L-Glutamyl-tRNA(Glu) + NADPH + H+ <=> (S)-4-Amino-5-oxopentanoate + tRNA(Glu) + NADP+ (R04109, EC 1.2.1.70). Catalysed by glutamyl-tRNA reductase: hemA (AAFF32_08685).
* Isocitrate <=> Glyoxylate. Isocitrate <=> Succinate + Glyoxylate (R00479, EC 4.1.3.1). Catalysed by isocitrate/methylisocitrate lyase: aceA (AAFF32_02660).
* 4-Maleylacetoacetate <=> 4-Fumarylacetoacetate (R03181, EC 5.2.1.2). Catalysed by maleylacetoacetate isomerase: maiA (AAFF32_07225).
* 2-Dehydro-3-deoxy-D-gluconate <=> (4S)-4,6-Dihydroxy-2,5-dioxohexanoate. 2-Dehydro-3-deoxy-D-gluconate + NAD+ <=> (4S)-4,6-Dihydroxy-2,5-dioxohexanoate + NADH + H+ (R01542, EC 1.1.1.127). Catalysed by 2-dehydro-3-deoxy-D-gluconate 5-dehydrogenase: kduD (AAFF32_05450).
* Xanthine <=> Urate. Xanthine + NAD+ + H2O <=> Urate + NADH + H+ (R02103, EC 1.17.1.4). Catalysed by xanthine dehydrogenase YagR molybdenum-binding subunit: paoC (AAFF32_13540); xanthine dehydrogenase YagT iron-sulfur-binding subunit: paoA (AAFF32_13530).
* Ammonia <=> L-Glutamine. ATP + L-Glutamate + Ammonia <=> ADP + Orthophosphate + L-Glutamine (R00253, EC 6.3.1.2). Catalysed by glutamine synthetase: glnA (AAFF32_03985).
* Methanethiol <=> Dimethyl sulfide. S-Adenosyl-L-methionine + Methanethiol <=> S-Adenosyl-L-homocysteine + Dimethyl sulfide (R11546, EC 2.1.1.334). Catalysed by methanethiol S-methyltransferase: mddA (AAFF32_00810).
* L-Homoserine <=> L-Aspartate 4-semialdehyde. L-Homoserine + NAD+ <=> L-Aspartate 4-semialdehyde + NADH + H+ (R01773, EC 1.1.1.3). Catalysed by bifunctional aspartokinase / homoserine dehydrogenase 1: thrA.
* L-Homoserine <=> L-Aspartate 4-semialdehyde. L-Homoserine + NADP+ <=> L-Aspartate 4-semialdehyde + NADPH + H+ (R01775, EC 1.1.1.3). Catalysed by bifunctional aspartokinase / homoserine dehydrogenase 1: thrA.
* 2,3,4,5-Tetrahydrodipicolinate <=> (2S,4S)-4-Hydroxy-2,3,4,5-tetrahydrodipicolinate. 2,3,4,5-Tetrahydrodipicolinate + NAD+ + H2O <=> (2S,4S)-4-Hydroxy-2,3,4,5-tetrahydrodipicolinate + NADH + H+ (R04198, EC 1.17.1.8). Catalysed by 4-hydroxy-tetrahydrodipicolinate reductase: dapB (AAFF32_14005).
* 2,3,4,5-Tetrahydrodipicolinate <=> (2S,4S)-4-Hydroxy-2,3,4,5-tetrahydrodipicolinate. 2,3,4,5-Tetrahydrodipicolinate + NADP+ + H2O <=> (2S,4S)-4-Hydroxy-2,3,4,5-tetrahydrodipicolinate + NADPH + H+ (R04199, EC 1.17.1.8). Catalysed by 4-hydroxy-tetrahydrodipicolinate reductase: dapB.
* 2,3,4,5-Tetrahydrodipicolinate <=> N-Succinyl-2-L-amino-6-oxoheptanedioate. Succinyl-CoA + 2,3,4,5-Tetrahydrodipicolinate + H2O <=> CoA + N-Succinyl-2-L-amino-6-oxoheptanedioate (R04365, EC 2.3.1.117). Catalysed by 2,3,4,5-tetrahydropyridine-2,6-dicarboxylate N-succinyltransferase: dapD (AAFF32_10480).

[Other genes on the map]
* prpB (AAFF32_09005): methylisocitrate lyase [K03417; EC 4.1.3.30]

Name of this pathway: Microbial metabolism in diverse environments - Lysobacter sp. FW306-1B-D06B
KEGG pathway lyf01120
Class: Pathway map
